AGORA 1.03 Acinetobacter radioresistens NIPH 2130: Glyoxylate and dicarboxylate metabolism
Organism: Acinetobacter radioresistens NIPH 2130
10 reactions and 14 genes.

- CO2 + glycolaldehyde => H+ + 3-hydroxypyruvate in the cytosol. Glycoaldehyde:CO2 ligase, encoded by g.31202.CDS.2144.
- 3-hydroxypyruvate <=> 2-Hydroxy-3-oxopropanoate in the cytosol. hydroxypyruvate isomerase (EC 5.3.1.22), encoded by g.31202.CDS.1767.
- 2-Hydroxy-3-oxopropanoate + H+ + NADH <=> D-glycerate + NAD+ in the cytosol. tartronate semialdehyde reductase (EC 1.1.1, 1.1.1.60), encoded by (g.31202.CDS.966 or g.31202.CDS.2612) or (g.31202.CDS.2612 or g.31202.CDS.966).
- 2-Hydroxy-3-oxopropanoate + H+ + NADPH => D-glycerate + NADP+ in the cytosol. tartronate semialdehyde reductase, NADP, encoded by (g.31202.CDS.966 or g.31202.CDS.2612) or (g.31202.CDS.966 or g.31202.CDS.2612).
- Oxidized ferredoxin + 2 L-glutamate(1-) <=> 2-Oxoglutarate + Reduced ferredoxin + L-glutamine in the cytosol. glu-L[c]:ferredoxin oxidoreductase (transaminating), encoded by 1217674.3.peg.2856.
- CoA + H+ + (S)-malate(2-) <=> Acetyl-CoA + glyoxylate + H2O in the cytosol. Glyoxylate synthase, reversible, encoded by 1217674.3.peg.365.
- glyoxylate + H2O + NAD+ => 2 H+ + NADH + oxalate(2-) in the cytosol. Glyoxylate Oxidase, encoded by g.31202.CDS.1255 or g.31202.CDS.2477 or g.31202.CDS.2792 or g.31202.CDS.2251 or g.31202.CDS.650.
- glyoxylate + H+ + NADH => glycolate + NAD+ in the cytosol. Glycolate dehydrogenase (NAD) (EC 1.1.1.26, 1.1.1.29, 1.1.1.79), encoded by (g.31202.CDS.718 and g.31202.CDS.718) or g.31202.CDS.718.
- glyoxylate + H+ + NADPH => glycolate + NADP+ in the cytosol. Glycolate Dehydrogenase (NADP) (EC 1.1.1.79), encoded by g.31202.CDS.718 and g.31202.CDS.718.
- 2-phosphonatoglycolate(3-) + H2O => glycolate + phosphate in the cytosol. Phosphoglycolate Phosphatase (EC 3.1.3.18), encoded by g.31202.CDS.1418 or g.31202.CDS.2445.